GCA_000156175.1 (dienerlab/2026_strain_course): L-glutamate degradation II
Organism: an organism or community that the file does not name
8 reactions and 2 genes.

- 2-Oxoglutarate + L-Aspartate <-> Oxaloacetate + L-Glutamate in the cytosol. L-Aspartate:2-oxoglutarate aminotransferase (EC 2.6.1.1, 2.6.1.57, 2.6.1.27), encoded by GG692711_1_12.
- 2-Oxoglutarate + L-Phenylalanine <-> L-Glutamate + Phenylpyruvate in the cytosol. L-Phenylalanine:2-oxoglutarate aminotransferase (EC 2.6.1.1, 2.6.1.57, 2.6.1.27), encoded by GG692711_1_12.
- 2-Oxoglutarate + L-Tyrosine <-> L-Glutamate + p-hydroxyphenylpyruvate in the cytosol. L-Tyrosine:2-oxoglutarate aminotransferase (EC 2.6.1.1, 2.6.1.57, 2.6.1.27), encoded by GG692711_1_12.
- 2-Oxoglutarate + L-Cysteine <-> L-Glutamate + Mercaptopyruvate in the cytosol. L-Cysteine:2-oxoglutarate aminotransferase (EC 2.6.1.1, 2.6.1.57, 2.6.1.27), encoded by GG692711_1_12.
- 2-Oxoglutarate + L-Cysteate <-> L-Glutamate + 3-Sulfopyruvate in the cytosol. L-Cysteate:2-oxoglutarate aminotransferase (EC 2.6.1.1, 2.6.1.57, 2.6.1.27), encoded by GG692711_1_12.
- 2-Oxoglutarate + 3-Sulfinoalanine <-> L-Glutamate + 3-Sulfinopyruvate in the cytosol. 3-Sulfino-L-alanine:2-oxoglutarate aminotransferase (EC 2.6.1.1, 2.6.1.57, 2.6.1.27), encoded by GG692711_1_12.
- 2-Oxoglutarate + (2S,4R)-2-amino-4-hydroxypentanedioate <-> L-Glutamate + (2R)-2-hydroxy-4-oxopentanedioate in the cytosol. L-erythro-4-Hydroxyglutamate:2-oxoglutarate aminotransferase (EC 2.6.1.1, 2.6.1.57, 2.6.1.27), encoded by GG692711_1_12.
- L-Aspartate -> NH3 + Fumarate in the cytosol. L-Aspartate ammonia-lyase (EC 3.5.1.38, 3.5.1.1), encoded by GG692710_1_882.